EMBL GEMs Clostridium botulinum A str ATCC 3502: Folate Metabolism
Organism: Clostridium botulinum A str ATCC 3502
11 reactions and 12 genes.
The model file names no subsystems; reactions are grouped by the subsystem or pathway that their identifiers have in BiGG, VMH, KEGG or MetaCyc, so a group may be only a fragment of its pathway.

1. Dihydrofolate reductase (DHFOR2)
   7,8-Dihydrofolate + Nicotinamide adenine dinucleotide phosphate <=> Nicotinamide adenine dinucleotide phosphate - reduced + Folate  (cytosol)

2. Formate-tetrahydrofolate ligase (FTHFLi), EC 6.3.4.3
   ATP + Formate + 5,6,7,8-Tetrahydrofolate => 10-Formyltetrahydrofolate + ADP + Phosphate  (cytosol)
   Genes: YP_001256005.1

3. Methenyltetrahydrofolate cyclohydrolase (MTHFC), EC 3.5.4.9
   H2O + 5,10-Methenyltetrahydrofolate <=> 10-Formyltetrahydrofolate + H+  (cytosol)
   Genes: YP_001253698.1 or YP_001253699.1 or YP_001256005.1

4. Glycolaldehyde dehydrogenase (GCALDD), EC 1.2.1.21
   Glycolaldehyde + H2O + Nicotinamide adenine dinucleotide => Glycolate + 2 H+ + Nicotinamide adenine dinucleotide - reduced  (cytosol)
   Genes: YP_001253628.1

5. Glycine Cleavage System (GLYCL), EC 2.1.2.10
   Glycine + Nicotinamide adenine dinucleotide + 5,6,7,8-Tetrahydrofolate => CO2 + 5,10-Methylenetetrahydrofolate + Nicotinamide adenine dinucleotide - reduced + Ammonium  (cytosol)
   Genes: YP_001253237.1 and YP_001253238.1 and YP_001253239.1 and YP_001253240.1 and YP_001254136.1

6. Methylenetetrahydrofolate dehydrogenase (NADP) (MTHFD), EC 1.5.1.5
   5,10-Methylenetetrahydrofolate + Nicotinamide adenine dinucleotide phosphate <=> 5,10-Methenyltetrahydrofolate + Nicotinamide adenine dinucleotide phosphate - reduced  (cytosol)
   Genes: YP_001253699.1

7. 5,10-methylenetetrahydrofolate reductase (NADH) (MTHFR2), EC 1.5.1.20
   2 H+ + 5,10-Methylenetetrahydrofolate + Nicotinamide adenine dinucleotide - reduced => 5-Methyltetrahydrofolate + Nicotinamide adenine dinucleotide  (cytosol)
   Genes: YP_001254123.1

8. 5,10-methylenetetrahydrofolate reductase (NADH) (MTHFR2_1), EC 1.5.1.20
   H+ + 5,10-Methylenetetrahydrofolate + Nicotinamide adenine dinucleotide - reduced => 5-Methyltetrahydrofolate + Nicotinamide adenine dinucleotide  (cytosol)
   Genes: YP_001254123.1

9. 5 10 methylenetetrahydrofolatereductase  NADPH (MTHFR3), EC 1.5.1.20
   2 H+ + 5,10-Methylenetetrahydrofolate + Nicotinamide adenine dinucleotide phosphate - reduced => 5-Methyltetrahydrofolate + Nicotinamide adenine dinucleotide phosphate  (cytosol)
   Genes: YP_001254123.1

10. 2-amino-4-hydroxy-6-hydroxymethyldihydropteridine diphosphokinase (HPPK)
   ATP + 2 Amino 4 hydroxy 6 hydroxymethyl 7 8 dihydropteridine => AMP + H+ + 2 Amino 4 hydroxy 6 hydroxymethyl 7 8 dihydropteridine diphosphate  (cytosol)
   Genes: YP_001253363.1

11. Dihydropteroate synthase (FOLD3), EC 2.5.1.15
   4-Aminobenzoate + 2 Amino 4 hydroxy 6 hydroxymethyl 7 8 dihydropteridine diphosphate => Dihydropteroate + Diphosphate  (cytosol)
   Genes: YP_001253361.1